One subsystem of GCA_000156175.1 (dienerlab/2026_strain_course), a genome-scale metabolic model of an organism or community that the file does not name: 8 reactions and 3 genes.

- UDP-glucose <-> UDP-galactose in the cytosol. UDPglucose 4-epimerase (EC 5.1.3.2), encoded by GG692710_1_1010.
- UDP-N-acetylglucosamine <-> UDP-N-acetyl-D-galactosamine in the cytosol. UDP-N-acetyl-D-glucosamine 4-epimerase (EC 5.1.3.7), encoded by GG692710_1_1010.
- Glucose-1-phosphate <-> D-glucose-6-phosphate in the cytosol. alpha-D-Glucose 1-phosphate 1,6-phosphomutase (EC 5.4.2.2), encoded by GG692710_1_1081.
- Ribose 1-phosphate <-> ribose-5-phosphate in the cytosol. D-Ribose 1,5-phosphomutase (EC 5.4.2.7), encoded by GG692710_1_1081 or GG692711_1_84.
- dTDPglucose <-> dTDP-galactose in the cytosol. dTDPglucose 4-epimerase (EC 5.1.3.2), encoded by GG692710_1_1010.
- alpha-D-Hexose 1-phosphate <-> alpha-D-Hexose 6-phosphate in the cytosol. alpha-D-Hexose 1-phosphate 1,6-phosphomutase (EC 5.4.2.2), encoded by GG692710_1_1081.
- Glucose-1-phosphate <-> beta-D-Glucose 6-phosphate in the cytosol. alpha-D-glucose 1,6-phosphomutase (EC 5.4.2.2), encoded by GG692710_1_1081.
- Ribose 1-phosphate <-> alpha-D-Ribose 5-phosphate in the cytosol. D-Ribose 1,5-phosphomutase (EC 5.4.2.7), encoded by GG692710_1_1081 or GG692711_1_84.

Genes: GG692710_1_1010, GG692710_1_1081, GG692711_1_84

Subsystem: D-galactose degradation I (Leloir pathway)